One subsystem of AGORA 1.03 Lactobacillus delbrueckii subsp. bulgaricus ATCC BAA-365, a genome-scale metabolic model of Lactobacillus delbrueckii subsp. bulgaricus ATCC BAA-365: 13 reactions and 12 genes.

1. acetaldehyde dehydrogenase (acetylating), EC 1.2.1.10
   acetaldehyde + Coenzyme A + Nicotinamide adenine dinucleotide <-> Acetyl-CoA + proton + Nicotinamide adenine dinucleotide - reduced  (cytosol)
   Genes: 321956.5.peg.1372

2. Acetyl-CoA:carbon-dioxide ligase (ADP-forming)
   Acetyl-CoA + Carboxybiotin-carboxyl-carrier protein -> Holocarboxylase (biotin covalent bound to Lys residue of apoC) + Malonyl-CoA  (cytosol)
   Genes: 321956.5.peg.736 and 321956.5.peg.737

3. phosphotransacetylase, EC 2.3.1.8
   Acetyl-CoA + hydrogenphosphate <-> Acetyl phosphate + Coenzyme A  (cytosol)
   Genes: 321956.5.peg.510

4. acetate kinase, EC 2.7.2.1, 2.7.2.15
   acetate + ATP <-> Acetyl phosphate + ADP  (cytosol)
   Genes: 321956.5.peg.552

5. alcohol dehydrogenase (glycerol), EC 1.1.1.21, 1.1.1.72
   D-Glyceraldehyde + proton + Nicotinamide adenine dinucleotide - reduced <-> Glycerol + Nicotinamide adenine dinucleotide  (cytosol)
   Genes: 321956.5.peg.1372

6. D-Lactate dehydrogenase irreversible
   2 Ferricytochrome c + (R)-lactate -> 2 Ferrocytochrome C + 2 proton + pyruvate  (cytosol)
   Genes: 321956.5.peg.1573 or 321956.5.peg.74 or 321956.5.peg.797

7. D-Lactate Dehydrogenase, EC 1.1.1.28
   (R)-lactate + Nicotinamide adenine dinucleotide <-> proton + Nicotinamide adenine dinucleotide - reduced + pyruvate  (cytosol)
   Genes: 321956.5.peg.1573 or 321956.5.peg.74 or 321956.5.peg.797

8. pyruvate oxidase
   proton + O2 + hydrogenphosphate + pyruvate -> Acetyl phosphate + carbon dioxide + Hydrogen peroxide  (cytosol)
   Genes: 321956.5.peg.1715

9. D-lactate dehydrogenase
   (R)-lactate + Ubiquinone-8 -> pyruvate + Ubiquinol-8  (cytosol)
   Genes: 321956.5.peg.1573 or 321956.5.peg.74 or 321956.5.peg.797

10. L-Lactate dehydrogenase, irreversible
   2 Ferricytochrome c + (S)-lactate -> 2 Ferrocytochrome C + 2 proton + pyruvate  (cytosol)
   Genes: 321956.5.peg.67 or 321956.5.peg.87

11. L-Lactate dehydrogenase (ubiquinone), EC 1.1.2.3
   (S)-lactate + Ubiquinone-8 -> pyruvate + Ubiquinol-8  (cytosol)
   Genes: 321956.5.peg.67 or 321956.5.peg.87

12. L-Lactate dehydrogenase (menaquinone), EC 1.1.2.3
   (S)-lactate + Menaquinone 8 -> Menaquinol 8 + pyruvate  (cytosol)
   Genes: 321956.5.peg.67 or 321956.5.peg.87

13. phosphoenolpyruvate carboxylase, reversible
   proton + Oxaloacetate + hydrogenphosphate <-> carbon dioxide + Water + Phosphoenolpyruvate  (cytosol)
   Genes: 321956.5.peg.389

Genes: 321956.5.peg.1372, 321956.5.peg.736, 321956.5.peg.737, 321956.5.peg.552, 321956.5.peg.1573, 321956.5.peg.74, 321956.5.peg.797, 321956.5.peg.67, 321956.5.peg.87, 321956.5.peg.389, 321956.5.peg.510, 321956.5.peg.1715

Subsystem: Pyruvate metabolism